One subsystem of KBase model GCF_000829395.1, a genome-scale metabolic model of Paucilactobacillus hokkaidonensis JCM 18461: 10 reactions and 9 genes.
The model file names no subsystems; reactions are grouped by the subsystem or pathway that their identifiers have in BiGG, VMH, KEGG or MetaCyc, so a group may be only a fragment of its pathway.

reaction | equation | compartment | EC | gene rule | PMID
N-Ribosylnicotinamide:orthophosphate ribosyltransferase | Phosphate + N-Ribosylnicotinamide <=> H+ + Nicotinamide + Ribose 1-phosphate | cytosol | 2.4.2.1 | LOOC260_RS09210 | -
Nicotinamide amidohydrolase | H2O + Nicotinamide => NH3 + Niacin | cytosol | 3.5.1.19, 3.5.1.4 | LOOC260_RS02340 | -
Nicotinate D-ribonucleoside:orthophosphate ribosyltransferase | Phosphate + Nicotinate D-ribonucleoside <=> H+ + Niacin + Ribose 1-phosphate | cytosol | 2.4.2.1 | LOOC260_RS09210 | -
Nicotinate D-ribonucleotide:diphosphate phosphoribosyltransferase | PPi + Nicotinate ribonucleotide <=> PRPP + Niacin | cytosol | 2.4.2.11 | LOOC260_RS02090 | -
Nicotinate-nucleotide:pyrophosphate phosphoribosyltransferase (carboxylating) | H+ + PRPP + Quinolinate => CO2 + PPi + Nicotinate ribonucleotide | cytosol | 2.4.2.19 | - | -
ATP:nicotinamide-nucleotide adenylyltransferase | ATP + Nicotinate ribonucleotide <=> PPi + Deamido-NAD | cytosol | 2.7.7.1, 2.7.7.18 | LOOC260_RS04375 | -
deamido-NAD+:ammonia ligase (AMP-forming) | ATP + NH3 + Deamido-NAD => NAD + PPi + AMP + 2 H+ | cytosol | 6.3.1.5, 6.3.5.1 | LOOC260_RS02095 | -
NADPH:NAD+ oxidoreductase (B-specific) | NAD + NADPH <=> NADH + NADP | cytosol | 1.6.1.1, 1.6.1.2, 1.6.1.3 | (LOOC260_RS05070 and LOOC260_RS05075) or LOOC260_RS05080 | -
ATP:NAD+ 2'-phosphotransferase | ATP + NAD <=> NADP + ADP + H+ | cytosol | 2.7.1.23 | LOOC260_RS06780 | -
glycerone phosphate:iminosuccinate alkyltransferase (cyclizing) | Glycerone-phosphate + Iminoaspartate => 2 H2O + Phosphate + Quinolinate | cytosol | 2.5.1.72 | - | -

Subsystem: Nicotinate and nicotinamide metabolism